One subsystem of Gut microbiome atlas model msp_1308, a genome-scale metabolic model of Turicibacter sanguinis 2 (metagenomic species pangenome msp_1308): 18 reactions.
The model file names no subsystems; reactions are grouped by the subsystem or pathway that their identifiers have in BiGG, VMH, KEGG or MetaCyc, so a group may be only a fragment of its pathway.

reaction | equation | compartment | EC | gene rule | PMID
L-Tyrosine:tRNA(Tyr) ligase (AMP-forming) | ATP + H+ + L-Tyrosine + tRNA(Tyr) → PPi + AMP + L-Tyrosyl-tRNA(Tyr) | cytosol | 6.1.1.1 | - | -
L-Alanine:tRNA(Ala) ligase (AMP-forming) | ATP + L-Alanine + H+ + tRNA(Ala) → PPi + AMP + L-Alanyl-tRNA | cytosol | 6.1.1.7 | - | -
L-Arginine:tRNA(Arg) ligase (AMP-forming) | ATP + L-Arginine + H+ + tRNA(Arg) → PPi + AMP + L-Arginyl-tRNA | cytosol | 6.1.1.19 | - | -
L-Asparagine:tRNA(Asn) ligase (AMP-forming) | ATP + H+ + L-Asparagine + tRNA(Asn) → PPi + AMP + Asn-tRNA(Asn) | cytosol | 6.1.1.22 | - | -
L-Cysteine:tRNA(Cys) ligase (AMP-forming) | ATP + H+ + L-Cysteine + tRNA(Cys) → PPi + AMP + L-Cysteinyl-tRNA(Cys) | cytosol | 6.1.1.16 | - | -
L-Glutamine:tRNA(Gln) ligase (AMP-forming) | ATP + L-Glutamine + H+ + tRNA(Gln) → PPi + AMP + Gln-tRNA(Gln) | cytosol | 6.1.1.18 | - | -
Glycine:tRNA(Gly) ligase (AMP-forming) | ATP + Glycine + H+ + tRNA(Gly) → PPi + AMP + Glycyl-tRNA(Gly) | cytosol | 6.1.1.14 | - | -
L-Histidine:tRNA(His) ligase (AMP-forming) | ATP + H+ + L-Histidine + tRNA(His) → PPi + AMP + L-Histidyl-tRNA(His) | cytosol | 6.1.1.21 | - | -
L-Isoleucine:tRNA(Ile) ligase (AMP-forming) | ATP + H+ + L-Isoleucine + tRNA(Ile) → PPi + AMP + L-Isoleucyl-tRNA(Ile) | cytosol | 6.1.1.5 | - | -
L-Leucine:tRNA(Leu) ligase (AMP-forming) | ATP + H+ + L-Leucine + tRNA(Leu) → PPi + AMP + L-Leucyl-tRNA | cytosol | 6.1.1.4 | - | -
L-Methionine:tRNAMet ligase (AMP-forming) | ATP + L-Methionine + H+ + tRNA(Met) → PPi + AMP + L-Methionyl-tRNA | cytosol | 6.1.1.10 | - | -
L-Phenylalanine:tRNA(Ala) ligase (AMP-forming) | ATP + L-Phenylalanine + H+ + tRNA(Phe) → PPi + AMP + L-Phenylalanyl-tRNA(Phe) | cytosol | 6.1.1.20 | - | -
L-Proline:tRNA(Pro) ligase (AMP-forming) | ATP + H+ + L-Proline + tRNA(Pro) → PPi + AMP + L-Prolyl-tRNA(Pro) | cytosol | 6.1.1.15 | - | -
L-Serine:tRNA(Ser) ligase (AMP-forming) | ATP + L-Serine + tRNA(Ser) → PPi + AMP + L-Seryl-tRNA(Ser) | cytosol | 6.1.1.11 | - | -
L-Threonine:tRNA(Thr) ligase (AMP-forming) | ATP + L-Threonine + tRNA(Thr) → PPi + AMP + L-Threonyl-tRNA(Thr) | cytosol | 6.1.1.3 | - | -
L-Tryptophan -tRNA(Trp) ligase (AMP-forming) | ATP + L-Tryptophan + H+ + tRNA(Trp) → PPi + AMP + L-Tryptophanyl-tRNA(Trp) | cytosol | 6.1.1.2 | - | -
L-Valine:tRNAVal ligase (AMP-forming) | ATP + H+ + L-Valine + tRNA(Val) → PPi + AMP + L-Valyl-tRNA(Val) | cytosol | 6.1.1.9 | - | -
L-Aspartate:tRNA(Asp) ligase (AMP-forming) | ATP + L-Aspartate + H+ + tRNA(Asp) → PPi + AMP + L-Aspartyl-tRNA(Asp) | cytosol | 6.1.1.12, 6.1.1.23 | - | -

Subsystem: Aminoacyl-tRNA biosynthesis